AGORA2 Helicobacter pylori F16: Glutamate metabolism
Organism: Helicobacter pylori F16
7 reactions and 8 genes.
Reactions are grouped by the subsystem they have in other AGORA2 strains.

- D-Glutamate <=> L-glutamate in the cytoplasm. glutamate racemase (EC 5.1.1.3), encoded by 866344.4.858.peg. MetaNetX MNXR31606.
- ATP + L-glutamate + H+ <=> ADP + L-Glutamyl 1-phosphate in the cytoplasm. ATP:L-glutamate 1-phosphotransferase, encoded by WP_000880068.1 or HPF16_RS00305.
- ATP + L-glutamate + Ammonium => ADP + L-glutamine + H+ + phosphate in the cytoplasm. Glutamine Synthetase (EC 6.3.1.2), encoded by 866344.4.898_18.peg. Rhea 16172; KEGG R00253; MetaNetX MNXR100024.
- L-glutamate + H+ => 4-Aminobutanoate + CO2 in the cytoplasm. Glutamate Decarboxylase (EC 4.1.1.15), encoded by speA or HPF16_RS04965. Rhea 17788; KEGG R00261; MetaNetX MNXR95942.
- L-glutamate + H2O + NADP+ <=> 2-Oxoglutarate + H+ + NADPH + Ammonium in the cytoplasm. glutamate dehydrogenase (NADP) (EC 1.4.1.4), encoded by 866344.4.1085_8.peg. MetaNetX MNXR82980.
- 1-Pyrroline-5-carboxylate + 2 H2O + NAD+ => L-glutamate + H+ + NADH in the cytoplasm. 1-pyrroline-5-carboxylate dehydrogenase (EC 1.5.1.12), encoded by HPF16_RS00340. MetaNetX MNXR69619.
- L-Glutamate 5-semialdehyde + H2O + NAD+ => L-glutamate + 2 H+ + NADH in the cytoplasm. 1-pyrroline-5-carboxylate dehydrogenase (EC 1.5.1.12), encoded by HPF16_RS00340. MetaNetX MNXR32297.